Carnitine O-palmitoyltransferase 1, liver isoform (gene CPT1A, UniProt P50416, HMDBP00309, locus 11q13.2); also called CPT I, CPT1-L, CPTI-L, Carnitine O-palmitoyltransferase I, liver isoform, Carnitine palmitoyltransferase 1A (part 13 of 26)

Organism: Homo sapiens

Associated metabolites
TG(18:1(11Z)/18:2(9Z,12Z)/20:3(5Z,8Z,11Z)); TG(18:1(11Z)/18:2(9Z,12Z)/22:1(13Z)); TG(18:1(11Z)/18:2(9Z,12Z)/24:1(15Z)); TG(18:1(11Z)/18:2(9Z,12Z)/18:2(9Z,12Z)); TG(18:1(11Z)/18:2(9Z,12Z)/18:3(6Z,9Z,12Z)); TG(18:1(11Z)/18:2(9Z,12Z)/20:2n6); TG(18:1(11Z)/18:2(9Z,12Z)/20:3n6); TG(18:1(11Z)/18:2(9Z,12Z)/20:4(5Z,8Z,11Z,14Z)); TG(18:1(11Z)/18:2(9Z,12Z)/22:2(13Z,16Z)); TG(18:1(11Z)/18:2(9Z,12Z)/22:4(7Z,10Z,13Z,16Z)); TG(18:1(11Z)/18:2(9Z,12Z)/22:5(4Z,7Z,10Z,13Z,16Z)); TG(18:1(11Z)/18:2(9Z,12Z)/18:3(9Z,12Z,15Z)); TG(18:1(11Z)/18:2(9Z,12Z)/18:4(6Z,9Z,12Z,15Z)); TG(18:1(11Z)/18:2(9Z,12Z)/20:4(8Z,11Z,14Z,17Z)); TG(18:1(11Z)/18:2(9Z,12Z)/20:5(5Z,8Z,11Z,14Z,17Z)); TG(18:1(11Z)/18:2(9Z,12Z)/22:5(7Z,10Z,13Z,16Z,19Z)); TG(18:1(11Z)/18:2(9Z,12Z)/22:6(4Z,7Z,10Z,13Z,16Z,19Z)); TG(18:1(11Z)/18:2(9Z,12Z)/O-18:0); TG(18:1(11Z)/18:3(6Z,9Z,12Z)/18:1(11Z)); TG(18:1(11Z)/18:3(6Z,9Z,12Z)/18:1(9Z)); TG(18:1(11Z)/18:3(6Z,9Z,12Z)/20:1(11Z)); TG(18:1(11Z)/18:3(6Z,9Z,12Z)/20:3(5Z,8Z,11Z)); TG(18:1(11Z)/18:3(6Z,9Z,12Z)/22:1(13Z)); TG(18:1(11Z)/18:3(6Z,9Z,12Z)/24:1(15Z)); TG(18:1(11Z)/18:3(6Z,9Z,12Z)/18:2(9Z,12Z)); TG(18:1(11Z)/18:3(6Z,9Z,12Z)/18:3(6Z,9Z,12Z)); TG(18:1(11Z)/18:3(6Z,9Z,12Z)/20:2n6); TG(18:1(11Z)/18:3(6Z,9Z,12Z)/20:3n6); TG(18:1(11Z)/18:3(6Z,9Z,12Z)/20:4(5Z,8Z,11Z,14Z)); TG(18:1(11Z)/18:3(6Z,9Z,12Z)/22:2(13Z,16Z)); TG(18:1(11Z)/18:3(6Z,9Z,12Z)/22:4(7Z,10Z,13Z,16Z)); TG(18:1(11Z)/18:3(6Z,9Z,12Z)/22:5(4Z,7Z,10Z,13Z,16Z)); TG(18:1(11Z)/18:3(6Z,9Z,12Z)/18:3(9Z,12Z,15Z)); TG(18:1(11Z)/18:3(6Z,9Z,12Z)/18:4(6Z,9Z,12Z,15Z)); TG(18:1(11Z)/18:3(6Z,9Z,12Z)/20:4(8Z,11Z,14Z,17Z)); TG(18:1(11Z)/18:3(6Z,9Z,12Z)/20:5(5Z,8Z,11Z,14Z,17Z)); TG(18:1(11Z)/18:3(6Z,9Z,12Z)/22:5(7Z,10Z,13Z,16Z,19Z)); TG(18:1(11Z)/18:3(6Z,9Z,12Z)/22:6(4Z,7Z,10Z,13Z,16Z,19Z)); TG(18:1(11Z)/18:3(6Z,9Z,12Z)/O-18:0); TG(18:1(11Z)/20:2n6/18:1(11Z)); TG(18:1(11Z)/20:2n6/18:1(9Z)); TG(18:1(11Z)/20:2n6/20:1(11Z)); TG(18:1(11Z)/20:2n6/20:3(5Z,8Z,11Z)); TG(18:1(11Z)/20:2n6/22:1(13Z)); TG(18:1(11Z)/20:2n6/24:1(15Z)); TG(18:1(11Z)/20:2n6/18:2(9Z,12Z)); TG(18:1(11Z)/20:2n6/18:3(6Z,9Z,12Z)); TG(18:1(11Z)/20:2n6/20:2n6); TG(18:1(11Z)/20:2n6/20:3n6); TG(18:1(11Z)/20:2n6/20:4(5Z,8Z,11Z,14Z)); TG(18:1(11Z)/20:2n6/22:2(13Z,16Z)); TG(18:1(11Z)/20:2n6/22:4(7Z,10Z,13Z,16Z)); TG(18:1(11Z)/20:2n6/22:5(4Z,7Z,10Z,13Z,16Z)); TG(18:1(11Z)/20:2n6/18:3(9Z,12Z,15Z)); TG(18:1(11Z)/20:2n6/18:4(6Z,9Z,12Z,15Z)); TG(18:1(11Z)/20:2n6/20:4(8Z,11Z,14Z,17Z)); TG(18:1(11Z)/20:2n6/20:5(5Z,8Z,11Z,14Z,17Z)); TG(18:1(11Z)/20:2n6/22:5(7Z,10Z,13Z,16Z,19Z)); TG(18:1(11Z)/20:2n6/22:6(4Z,7Z,10Z,13Z,16Z,19Z)); TG(18:1(11Z)/20:2n6/O-18:0); TG(18:1(11Z)/20:3n6/18:1(11Z)); TG(18:1(11Z)/20:3n6/18:1(9Z)); TG(18:1(11Z)/20:3n6/20:1(11Z)); TG(18:1(11Z)/20:3n6/20:3(5Z,8Z,11Z)); TG(18:1(11Z)/20:3n6/22:1(13Z)); TG(18:1(11Z)/20:3n6/24:1(15Z)); TG(18:1(11Z)/20:3n6/18:2(9Z,12Z)); TG(18:1(11Z)/20:3n6/18:3(6Z,9Z,12Z)); TG(18:1(11Z)/20:3n6/20:2n6); TG(18:1(11Z)/20:3n6/20:3n6); TG(18:1(11Z)/20:3n6/20:4(5Z,8Z,11Z,14Z)); TG(18:1(11Z)/20:3n6/22:2(13Z,16Z)); TG(18:1(11Z)/20:3n6/22:4(7Z,10Z,13Z,16Z)); TG(18:1(11Z)/20:3n6/22:5(4Z,7Z,10Z,13Z,16Z)); TG(18:1(11Z)/20:3n6/18:3(9Z,12Z,15Z)); TG(18:1(11Z)/20:3n6/18:4(6Z,9Z,12Z,15Z)); TG(18:1(11Z)/20:3n6/20:4(8Z,11Z,14Z,17Z)); TG(18:1(11Z)/20:3n6/20:5(5Z,8Z,11Z,14Z,17Z)); TG(18:1(11Z)/20:3n6/22:5(7Z,10Z,13Z,16Z,19Z)); TG(18:1(11Z)/20:3n6/22:6(4Z,7Z,10Z,13Z,16Z,19Z)); TG(18:1(11Z)/20:3n6/O-18:0); TG(18:1(11Z)/20:4(5Z,8Z,11Z,14Z)/18:1(11Z)); TG(18:1(11Z)/20:4(5Z,8Z,11Z,14Z)/18:1(9Z)); TG(18:1(11Z)/20:4(5Z,8Z,11Z,14Z)/20:1(11Z)); TG(18:1(11Z)/20:4(5Z,8Z,11Z,14Z)/20:3(5Z,8Z,11Z)); TG(18:1(11Z)/20:4(5Z,8Z,11Z,14Z)/22:1(13Z)); TG(18:1(11Z)/20:4(5Z,8Z,11Z,14Z)/24:1(15Z)); TG(18:1(11Z)/20:4(5Z,8Z,11Z,14Z)/18:2(9Z,12Z)); TG(18:1(11Z)/20:4(5Z,8Z,11Z,14Z)/18:3(6Z,9Z,12Z)); TG(18:1(11Z)/20:4(5Z,8Z,11Z,14Z)/20:2n6); TG(18:1(11Z)/20:4(5Z,8Z,11Z,14Z)/20:3n6); TG(18:1(11Z)/20:4(5Z,8Z,11Z,14Z)/20:4(5Z,8Z,11Z,14Z)); TG(18:1(11Z)/20:4(5Z,8Z,11Z,14Z)/22:2(13Z,16Z)); TG(18:1(11Z)/20:4(5Z,8Z,11Z,14Z)/22:4(7Z,10Z,13Z,16Z)); TG(18:1(11Z)/20:4(5Z,8Z,11Z,14Z)/22:5(4Z,7Z,10Z,13Z,16Z)); TG(18:1(11Z)/20:4(5Z,8Z,11Z,14Z)/18:3(9Z,12Z,15Z)); TG(18:1(11Z)/20:4(5Z,8Z,11Z,14Z)/18:4(6Z,9Z,12Z,15Z)); TG(18:1(11Z)/20:4(5Z,8Z,11Z,14Z)/20:4(8Z,11Z,14Z,17Z)); TG(18:1(11Z)/20:4(5Z,8Z,11Z,14Z)/20:5(5Z,8Z,11Z,14Z,17Z)); TG(18:1(11Z)/20:4(5Z,8Z,11Z,14Z)/22:5(7Z,10Z,13Z,16Z,19Z)); TG(18:1(11Z)/20:4(5Z,8Z,11Z,14Z)/22:6(4Z,7Z,10Z,13Z,16Z,19Z)); TG(18:1(11Z)/20:4(5Z,8Z,11Z,14Z)/O-18:0); TG(18:1(11Z)/22:2(13Z,16Z)/18:1(11Z)); TG(18:1(11Z)/22:2(13Z,16Z)/18:1(9Z)); TG(18:1(11Z)/22:2(13Z,16Z)/20:1(11Z)); TG(18:1(11Z)/22:2(13Z,16Z)/20:3(5Z,8Z,11Z)); TG(18:1(11Z)/22:2(13Z,16Z)/22:1(13Z)); TG(18:1(11Z)/22:2(13Z,16Z)/24:1(15Z)); TG(18:1(11Z)/22:2(13Z,16Z)/18:2(9Z,12Z)); TG(18:1(11Z)/22:2(13Z,16Z)/18:3(6Z,9Z,12Z)); TG(18:1(11Z)/22:2(13Z,16Z)/20:2n6); TG(18:1(11Z)/22:2(13Z,16Z)/20:3n6); TG(18:1(11Z)/22:2(13Z,16Z)/20:4(5Z,8Z,11Z,14Z)); TG(18:1(11Z)/22:2(13Z,16Z)/22:2(13Z,16Z)); TG(18:1(11Z)/22:2(13Z,16Z)/22:4(7Z,10Z,13Z,16Z)); TG(18:1(11Z)/22:2(13Z,16Z)/22:5(4Z,7Z,10Z,13Z,16Z)); TG(18:1(11Z)/22:2(13Z,16Z)/18:3(9Z,12Z,15Z)); TG(18:1(11Z)/22:2(13Z,16Z)/18:4(6Z,9Z,12Z,15Z)); TG(18:1(11Z)/22:2(13Z,16Z)/20:4(8Z,11Z,14Z,17Z)); TG(18:1(11Z)/22:2(13Z,16Z)/20:5(5Z,8Z,11Z,14Z,17Z)); TG(18:1(11Z)/22:2(13Z,16Z)/22:5(7Z,10Z,13Z,16Z,19Z)); TG(18:1(11Z)/22:2(13Z,16Z)/22:6(4Z,7Z,10Z,13Z,16Z,19Z)); TG(18:1(11Z)/22:2(13Z,16Z)/O-18:0); TG(18:1(11Z)/22:4(7Z,10Z,13Z,16Z)/18:1(11Z)); TG(18:1(11Z)/22:4(7Z,10Z,13Z,16Z)/18:1(9Z)); TG(18:1(11Z)/22:4(7Z,10Z,13Z,16Z)/20:1(11Z)); TG(18:1(11Z)/22:4(7Z,10Z,13Z,16Z)/20:3(5Z,8Z,11Z)); TG(18:1(11Z)/22:4(7Z,10Z,13Z,16Z)/22:1(13Z)); TG(18:1(11Z)/22:4(7Z,10Z,13Z,16Z)/24:1(15Z)); TG(18:1(11Z)/22:4(7Z,10Z,13Z,16Z)/18:2(9Z,12Z)); TG(18:1(11Z)/22:4(7Z,10Z,13Z,16Z)/18:3(6Z,9Z,12Z)); TG(18:1(11Z)/22:4(7Z,10Z,13Z,16Z)/20:2n6); TG(18:1(11Z)/22:4(7Z,10Z,13Z,16Z)/20:3n6); TG(18:1(11Z)/22:4(7Z,10Z,13Z,16Z)/20:4(5Z,8Z,11Z,14Z)); TG(18:1(11Z)/22:4(7Z,10Z,13Z,16Z)/22:2(13Z,16Z)); TG(18:1(11Z)/22:4(7Z,10Z,13Z,16Z)/22:4(7Z,10Z,13Z,16Z)); TG(18:1(11Z)/22:4(7Z,10Z,13Z,16Z)/22:5(4Z,7Z,10Z,13Z,16Z)); TG(18:1(11Z)/22:4(7Z,10Z,13Z,16Z)/18:3(9Z,12Z,15Z)); TG(18:1(11Z)/22:4(7Z,10Z,13Z,16Z)/18:4(6Z,9Z,12Z,15Z)); TG(18:1(11Z)/22:4(7Z,10Z,13Z,16Z)/20:4(8Z,11Z,14Z,17Z)); TG(18:1(11Z)/22:4(7Z,10Z,13Z,16Z)/20:5(5Z,8Z,11Z,14Z,17Z)); TG(18:1(11Z)/22:4(7Z,10Z,13Z,16Z)/22:5(7Z,10Z,13Z,16Z,19Z)); TG(18:1(11Z)/22:4(7Z,10Z,13Z,16Z)/22:6(4Z,7Z,10Z,13Z,16Z,19Z)); TG(18:1(11Z)/22:4(7Z,10Z,13Z,16Z)/O-18:0); TG(18:1(11Z)/22:5(4Z,7Z,10Z,13Z,16Z)/18:1(11Z)); TG(18:1(11Z)/22:5(4Z,7Z,10Z,13Z,16Z)/18:1(9Z)); TG(18:1(11Z)/22:5(4Z,7Z,10Z,13Z,16Z)/20:1(11Z)); TG(18:1(11Z)/22:5(4Z,7Z,10Z,13Z,16Z)/20:3(5Z,8Z,11Z)); TG(18:1(11Z)/22:5(4Z,7Z,10Z,13Z,16Z)/22:1(13Z)); TG(18:1(11Z)/22:5(4Z,7Z,10Z,13Z,16Z)/24:1(15Z)); TG(18:1(11Z)/22:5(4Z,7Z,10Z,13Z,16Z)/18:2(9Z,12Z)); TG(18:1(11Z)/22:5(4Z,7Z,10Z,13Z,16Z)/18:3(6Z,9Z,12Z)); TG(18:1(11Z)/22:5(4Z,7Z,10Z,13Z,16Z)/20:2n6); TG(18:1(11Z)/22:5(4Z,7Z,10Z,13Z,16Z)/20:3n6); TG(18:1(11Z)/22:5(4Z,7Z,10Z,13Z,16Z)/20:4(5Z,8Z,11Z,14Z)); TG(18:1(11Z)/22:5(4Z,7Z,10Z,13Z,16Z)/22:2(13Z,16Z)); TG(18:1(11Z)/22:5(4Z,7Z,10Z,13Z,16Z)/22:4(7Z,10Z,13Z,16Z)); TG(18:1(11Z)/22:5(4Z,7Z,10Z,13Z,16Z)/22:5(4Z,7Z,10Z,13Z,16Z)); TG(18:1(11Z)/22:5(4Z,7Z,10Z,13Z,16Z)/18:3(9Z,12Z,15Z)); TG(18:1(11Z)/22:5(4Z,7Z,10Z,13Z,16Z)/18:4(6Z,9Z,12Z,15Z)); TG(18:1(11Z)/22:5(4Z,7Z,10Z,13Z,16Z)/20:4(8Z,11Z,14Z,17Z)); TG(18:1(11Z)/22:5(4Z,7Z,10Z,13Z,16Z)/20:5(5Z,8Z,11Z,14Z,17Z)); TG(18:1(11Z)/22:5(4Z,7Z,10Z,13Z,16Z)/22:5(7Z,10Z,13Z,16Z,19Z)); TG(18:1(11Z)/22:5(4Z,7Z,10Z,13Z,16Z)/22:6(4Z,7Z,10Z,13Z,16Z,19Z)); TG(18:1(11Z)/22:5(4Z,7Z,10Z,13Z,16Z)/O-18:0); TG(18:1(11Z)/18:3(9Z,12Z,15Z)/18:1(11Z)); TG(18:1(11Z)/18:3(9Z,12Z,15Z)/18:1(9Z)); TG(18:1(11Z)/18:3(9Z,12Z,15Z)/20:1(11Z)); TG(18:1(11Z)/18:3(9Z,12Z,15Z)/20:3(5Z,8Z,11Z)); TG(18:1(11Z)/18:3(9Z,12Z,15Z)/22:1(13Z)); TG(18:1(11Z)/18:3(9Z,12Z,15Z)/24:1(15Z)); TG(18:1(11Z)/18:3(9Z,12Z,15Z)/18:2(9Z,12Z)); TG(18:1(11Z)/18:3(9Z,12Z,15Z)/18:3(6Z,9Z,12Z)); TG(18:1(11Z)/18:3(9Z,12Z,15Z)/20:2n6); TG(18:1(11Z)/18:3(9Z,12Z,15Z)/20:3n6); TG(18:1(11Z)/18:3(9Z,12Z,15Z)/20:4(5Z,8Z,11Z,14Z)); TG(18:1(11Z)/18:3(9Z,12Z,15Z)/22:2(13Z,16Z)); TG(18:1(11Z)/18:3(9Z,12Z,15Z)/22:4(7Z,10Z,13Z,16Z)); TG(18:1(11Z)/18:3(9Z,12Z,15Z)/22:5(4Z,7Z,10Z,13Z,16Z)); TG(18:1(11Z)/18:3(9Z,12Z,15Z)/18:3(9Z,12Z,15Z)); TG(18:1(11Z)/18:3(9Z,12Z,15Z)/18:4(6Z,9Z,12Z,15Z)); TG(18:1(11Z)/18:3(9Z,12Z,15Z)/20:4(8Z,11Z,14Z,17Z)); TG(18:1(11Z)/18:3(9Z,12Z,15Z)/20:5(5Z,8Z,11Z,14Z,17Z)); TG(18:1(11Z)/18:3(9Z,12Z,15Z)/22:5(7Z,10Z,13Z,16Z,19Z)); TG(18:1(11Z)/18:3(9Z,12Z,15Z)/22:6(4Z,7Z,10Z,13Z,16Z,19Z)); TG(18:1(11Z)/18:3(9Z,12Z,15Z)/O-18:0); TG(18:1(11Z)/18:4(6Z,9Z,12Z,15Z)/18:1(11Z)); TG(18:1(11Z)/18:4(6Z,9Z,12Z,15Z)/18:1(9Z)); TG(18:1(11Z)/18:4(6Z,9Z,12Z,15Z)/20:1(11Z)); TG(18:1(11Z)/18:4(6Z,9Z,12Z,15Z)/20:3(5Z,8Z,11Z)); TG(18:1(11Z)/18:4(6Z,9Z,12Z,15Z)/22:1(13Z)); TG(18:1(11Z)/18:4(6Z,9Z,12Z,15Z)/24:1(15Z)); TG(18:1(11Z)/18:4(6Z,9Z,12Z,15Z)/18:2(9Z,12Z)); TG(18:1(11Z)/18:4(6Z,9Z,12Z,15Z)/18:3(6Z,9Z,12Z)); TG(18:1(11Z)/18:4(6Z,9Z,12Z,15Z)/20:2n6); TG(18:1(11Z)/18:4(6Z,9Z,12Z,15Z)/20:3n6); TG(18:1(11Z)/18:4(6Z,9Z,12Z,15Z)/20:4(5Z,8Z,11Z,14Z)); TG(18:1(11Z)/18:4(6Z,9Z,12Z,15Z)/22:2(13Z,16Z)); TG(18:1(11Z)/18:4(6Z,9Z,12Z,15Z)/22:4(7Z,10Z,13Z,16Z)); TG(18:1(11Z)/18:4(6Z,9Z,12Z,15Z)/22:5(4Z,7Z,10Z,13Z,16Z)); TG(18:1(11Z)/18:4(6Z,9Z,12Z,15Z)/18:3(9Z,12Z,15Z)); TG(18:1(11Z)/18:4(6Z,9Z,12Z,15Z)/18:4(6Z,9Z,12Z,15Z)); TG(18:1(11Z)/18:4(6Z,9Z,12Z,15Z)/20:4(8Z,11Z,14Z,17Z)); TG(18:1(11Z)/18:4(6Z,9Z,12Z,15Z)/20:5(5Z,8Z,11Z,14Z,17Z)); TG(18:1(11Z)/18:4(6Z,9Z,12Z,15Z)/22:5(7Z,10Z,13Z,16Z,19Z)); TG(18:1(11Z)/18:4(6Z,9Z,12Z,15Z)/22:6(4Z,7Z,10Z,13Z,16Z,19Z)); TG(18:1(11Z)/18:4(6Z,9Z,12Z,15Z)/O-18:0); TG(18:1(11Z)/20:4(8Z,11Z,14Z,17Z)/18:1(11Z)); TG(18:1(11Z)/20:4(8Z,11Z,14Z,17Z)/18:1(9Z)); TG(18:1(11Z)/20:4(8Z,11Z,14Z,17Z)/20:1(11Z)); TG(18:1(11Z)/20:4(8Z,11Z,14Z,17Z)/20:3(5Z,8Z,11Z)); TG(18:1(11Z)/20:4(8Z,11Z,14Z,17Z)/22:1(13Z)); TG(18:1(11Z)/20:4(8Z,11Z,14Z,17Z)/24:1(15Z)); TG(18:1(11Z)/20:4(8Z,11Z,14Z,17Z)/18:2(9Z,12Z)); TG(18:1(11Z)/20:4(8Z,11Z,14Z,17Z)/18:3(6Z,9Z,12Z)); TG(18:1(11Z)/20:4(8Z,11Z,14Z,17Z)/20:2n6); TG(18:1(11Z)/20:4(8Z,11Z,14Z,17Z)/20:3n6); TG(18:1(11Z)/20:4(8Z,11Z,14Z,17Z)/20:4(5Z,8Z,11Z,14Z)); TG(18:1(11Z)/20:4(8Z,11Z,14Z,17Z)/22:2(13Z,16Z)); TG(18:1(11Z)/20:4(8Z,11Z,14Z,17Z)/22:4(7Z,10Z,13Z,16Z)); TG(18:1(11Z)/20:4(8Z,11Z,14Z,17Z)/22:5(4Z,7Z,10Z,13Z,16Z)); TG(18:1(11Z)/20:4(8Z,11Z,14Z,17Z)/18:3(9Z,12Z,15Z)); TG(18:1(11Z)/20:4(8Z,11Z,14Z,17Z)/18:4(6Z,9Z,12Z,15Z)); TG(18:1(11Z)/20:4(8Z,11Z,14Z,17Z)/20:4(8Z,11Z,14Z,17Z)); TG(18:1(11Z)/20:4(8Z,11Z,14Z,17Z)/20:5(5Z,8Z,11Z,14Z,17Z)); TG(18:1(11Z)/20:4(8Z,11Z,14Z,17Z)/22:5(7Z,10Z,13Z,16Z,19Z)); TG(18:1(11Z)/20:4(8Z,11Z,14Z,17Z)/22:6(4Z,7Z,10Z,13Z,16Z,19Z)); TG(18:1(11Z)/20:4(8Z,11Z,14Z,17Z)/O-18:0); TG(18:1(11Z)/20:5(5Z,8Z,11Z,14Z,17Z)/18:1(11Z)); TG(18:1(11Z)/20:5(5Z,8Z,11Z,14Z,17Z)/18:1(9Z)); TG(18:1(11Z)/20:5(5Z,8Z,11Z,14Z,17Z)/20:1(11Z)); TG(18:1(11Z)/20:5(5Z,8Z,11Z,14Z,17Z)/20:3(5Z,8Z,11Z)); TG(18:1(11Z)/20:5(5Z,8Z,11Z,14Z,17Z)/22:1(13Z)); TG(18:1(11Z)/20:5(5Z,8Z,11Z,14Z,17Z)/24:1(15Z)); TG(18:1(11Z)/20:5(5Z,8Z,11Z,14Z,17Z)/18:2(9Z,12Z)); TG(18:1(11Z)/20:5(5Z,8Z,11Z,14Z,17Z)/18:3(6Z,9Z,12Z)); TG(18:1(11Z)/20:5(5Z,8Z,11Z,14Z,17Z)/20:2n6); TG(18:1(11Z)/20:5(5Z,8Z,11Z,14Z,17Z)/20:3n6); TG(18:1(11Z)/20:5(5Z,8Z,11Z,14Z,17Z)/20:4(5Z,8Z,11Z,14Z)); TG(18:1(11Z)/20:5(5Z,8Z,11Z,14Z,17Z)/22:2(13Z,16Z)); TG(18:1(11Z)/20:5(5Z,8Z,11Z,14Z,17Z)/22:4(7Z,10Z,13Z,16Z)); TG(18:1(11Z)/20:5(5Z,8Z,11Z,14Z,17Z)/22:5(4Z,7Z,10Z,13Z,16Z)); TG(18:1(11Z)/20:5(5Z,8Z,11Z,14Z,17Z)/18:3(9Z,12Z,15Z)); TG(18:1(11Z)/20:5(5Z,8Z,11Z,14Z,17Z)/18:4(6Z,9Z,12Z,15Z)); TG(18:1(11Z)/20:5(5Z,8Z,11Z,14Z,17Z)/20:4(8Z,11Z,14Z,17Z)); TG(18:1(11Z)/20:5(5Z,8Z,11Z,14Z,17Z)/20:5(5Z,8Z,11Z,14Z,17Z)); TG(18:1(11Z)/20:5(5Z,8Z,11Z,14Z,17Z)/22:5(7Z,10Z,13Z,16Z,19Z)); TG(18:1(11Z)/20:5(5Z,8Z,11Z,14Z,17Z)/22:6(4Z,7Z,10Z,13Z,16Z,19Z)); TG(18:1(11Z)/20:5(5Z,8Z,11Z,14Z,17Z)/O-18:0); TG(18:1(11Z)/22:5(7Z,10Z,13Z,16Z,19Z)/18:1(11Z)); TG(18:1(11Z)/22:5(7Z,10Z,13Z,16Z,19Z)/18:1(9Z)); TG(18:1(11Z)/22:5(7Z,10Z,13Z,16Z,19Z)/20:1(11Z)); TG(18:1(11Z)/22:5(7Z,10Z,13Z,16Z,19Z)/20:3(5Z,8Z,11Z)); TG(18:1(11Z)/22:5(7Z,10Z,13Z,16Z,19Z)/22:1(13Z)); TG(18:1(11Z)/22:5(7Z,10Z,13Z,16Z,19Z)/24:1(15Z)); TG(18:1(11Z)/22:5(7Z,10Z,13Z,16Z,19Z)/18:2(9Z,12Z)); TG(18:1(11Z)/22:5(7Z,10Z,13Z,16Z,19Z)/18:3(6Z,9Z,12Z)); TG(18:1(11Z)/22:5(7Z,10Z,13Z,16Z,19Z)/20:2n6); TG(18:1(11Z)/22:5(7Z,10Z,13Z,16Z,19Z)/20:3n6); TG(18:1(11Z)/22:5(7Z,10Z,13Z,16Z,19Z)/20:4(5Z,8Z,11Z,14Z)); TG(18:1(11Z)/22:5(7Z,10Z,13Z,16Z,19Z)/22:2(13Z,16Z)); TG(18:1(11Z)/22:5(7Z,10Z,13Z,16Z,19Z)/22:4(7Z,10Z,13Z,16Z)); TG(18:1(11Z)/22:5(7Z,10Z,13Z,16Z,19Z)/22:5(4Z,7Z,10Z,13Z,16Z)); TG(18:1(11Z)/22:5(7Z,10Z,13Z,16Z,19Z)/18:3(9Z,12Z,15Z)); TG(18:1(11Z)/22:5(7Z,10Z,13Z,16Z,19Z)/18:4(6Z,9Z,12Z,15Z)); TG(18:1(11Z)/22:5(7Z,10Z,13Z,16Z,19Z)/20:4(8Z,11Z,14Z,17Z)); TG(18:1(11Z)/22:5(7Z,10Z,13Z,16Z,19Z)/20:5(5Z,8Z,11Z,14Z,17Z)); TG(18:1(11Z)/22:5(7Z,10Z,13Z,16Z,19Z)/22:5(7Z,10Z,13Z,16Z,19Z)); TG(18:1(11Z)/22:5(7Z,10Z,13Z,16Z,19Z)/22:6(4Z,7Z,10Z,13Z,16Z,19Z)); TG(18:1(11Z)/22:5(7Z,10Z,13Z,16Z,19Z)/O-18:0); TG(18:1(11Z)/22:6(4Z,7Z,10Z,13Z,16Z,19Z)/18:1(11Z)); TG(18:1(11Z)/22:6(4Z,7Z,10Z,13Z,16Z,19Z)/18:1(9Z)); TG(18:1(11Z)/22:6(4Z,7Z,10Z,13Z,16Z,19Z)/20:1(11Z)); TG(18:1(11Z)/22:6(4Z,7Z,10Z,13Z,16Z,19Z)/20:3(5Z,8Z,11Z)); TG(18:1(11Z)/22:6(4Z,7Z,10Z,13Z,16Z,19Z)/22:1(13Z)); TG(18:1(11Z)/22:6(4Z,7Z,10Z,13Z,16Z,19Z)/24:1(15Z)); TG(18:1(11Z)/22:6(4Z,7Z,10Z,13Z,16Z,19Z)/18:2(9Z,12Z)); TG(18:1(11Z)/22:6(4Z,7Z,10Z,13Z,16Z,19Z)/18:3(6Z,9Z,12Z)); TG(18:1(11Z)/22:6(4Z,7Z,10Z,13Z,16Z,19Z)/20:2n6); TG(18:1(11Z)/22:6(4Z,7Z,10Z,13Z,16Z,19Z)/20:3n6); TG(18:1(11Z)/22:6(4Z,7Z,10Z,13Z,16Z,19Z)/20:4(5Z,8Z,11Z,14Z)); TG(18:1(11Z)/22:6(4Z,7Z,10Z,13Z,16Z,19Z)/22:2(13Z,16Z)); TG(18:1(11Z)/22:6(4Z,7Z,10Z,13Z,16Z,19Z)/22:4(7Z,10Z,13Z,16Z)); TG(18:1(11Z)/22:6(4Z,7Z,10Z,13Z,16Z,19Z)/22:5(4Z,7Z,10Z,13Z,16Z)); TG(18:1(11Z)/22:6(4Z,7Z,10Z,13Z,16Z,19Z)/18:3(9Z,12Z,15Z)); TG(18:1(11Z)/22:6(4Z,7Z,10Z,13Z,16Z,19Z)/18:4(6Z,9Z,12Z,15Z)); TG(18:1(11Z)/22:6(4Z,7Z,10Z,13Z,16Z,19Z)/20:4(8Z,11Z,14Z,17Z)); TG(18:1(11Z)/22:6(4Z,7Z,10Z,13Z,16Z,19Z)/20:5(5Z,8Z,11Z,14Z,17Z)); TG(18:1(11Z)/22:6(4Z,7Z,10Z,13Z,16Z,19Z)/22:5(7Z,10Z,13Z,16Z,19Z)); TG(18:1(11Z)/22:6(4Z,7Z,10Z,13Z,16Z,19Z)/22:6(4Z,7Z,10Z,13Z,16Z,19Z)); TG(18:1(11Z)/22:6(4Z,7Z,10Z,13Z,16Z,19Z)/O-18:0); TG(18:1(11Z)/O-18:0/18:1(11Z)); TG(18:1(11Z)/O-18:0/18:1(9Z)); TG(18:1(11Z)/O-18:0/20:1(11Z)); TG(18:1(11Z)/O-18:0/20:3(5Z,8Z,11Z)); TG(18:1(11Z)/O-18:0/22:1(13Z)); TG(18:1(11Z)/O-18:0/24:1(15Z)); TG(18:1(11Z)/O-18:0/18:2(9Z,12Z)); TG(18:1(11Z)/O-18:0/18:3(6Z,9Z,12Z)); TG(18:1(11Z)/O-18:0/20:2n6); TG(18:1(11Z)/O-18:0/20:3n6); TG(18:1(11Z)/O-18:0/20:4(5Z,8Z,11Z,14Z)); TG(18:1(11Z)/O-18:0/22:2(13Z,16Z)); TG(18:1(11Z)/O-18:0/22:4(7Z,10Z,13Z,16Z)); TG(18:1(11Z)/O-18:0/22:5(4Z,7Z,10Z,13Z,16Z)); TG(18:1(11Z)/O-18:0/18:3(9Z,12Z,15Z)); TG(18:1(11Z)/O-18:0/18:4(6Z,9Z,12Z,15Z)); TG(18:1(11Z)/O-18:0/20:4(8Z,11Z,14Z,17Z)); TG(18:1(11Z)/O-18:0/20:5(5Z,8Z,11Z,14Z,17Z)); TG(18:1(11Z)/O-18:0/22:5(7Z,10Z,13Z,16Z,19Z)); TG(18:1(11Z)/O-18:0/22:6(4Z,7Z,10Z,13Z,16Z,19Z)); TG(18:1(9Z)/14:0/20:1(11Z)); TG(18:1(9Z)/14:0/20:3(5Z,8Z,11Z)); TG(18:1(9Z)/14:0/22:1(13Z)); TG(18:1(9Z)/14:0/24:1(15Z)); TG(18:1(9Z)/14:0/18:3(6Z,9Z,12Z)); TG(18:1(9Z)/14:0/20:2n6); TG(18:1(9Z)/14:0/20:3n6); TG(18:1(9Z)/14:0/22:2(13Z,16Z)); TG(18:1(9Z)/14:0/22:4(7Z,10Z,13Z,16Z)); TG(18:1(9Z)/14:0/22:5(4Z,7Z,10Z,13Z,16Z)); TG(18:1(9Z)/14:0/18:3(9Z,12Z,15Z)); TG(18:1(9Z)/14:0/18:4(6Z,9Z,12Z,15Z)); TG(18:1(9Z)/14:0/20:4(8Z,11Z,14Z,17Z)); TG(18:1(9Z)/14:0/20:5(5Z,8Z,11Z,14Z,17Z)); TG(18:1(9Z)/14:0/22:5(7Z,10Z,13Z,16Z,19Z)); TG(18:1(9Z)/14:0/22:6(4Z,7Z,10Z,13Z,16Z,19Z)); TG(18:1(9Z)/14:0/O-18:0); TG(18:1(9Z)/15:0/18:1(9Z)); TG(18:1(9Z)/15:0/20:1(11Z)); TG(18:1(9Z)/15:0/20:3(5Z,8Z,11Z)); TG(18:1(9Z)/15:0/22:1(13Z)); TG(18:1(9Z)/15:0/24:1(15Z)); TG(18:1(9Z)/15:0/18:2(9Z,12Z)); TG(18:1(9Z)/15:0/18:3(6Z,9Z,12Z)); TG(18:1(9Z)/15:0/20:2n6); TG(18:1(9Z)/15:0/20:3n6); TG(18:1(9Z)/15:0/20:4(5Z,8Z,11Z,14Z)); TG(18:1(9Z)/15:0/22:2(13Z,16Z)); TG(18:1(9Z)/15:0/22:4(7Z,10Z,13Z,16Z)); TG(18:1(9Z)/15:0/22:5(4Z,7Z,10Z,13Z,16Z)); TG(18:1(9Z)/15:0/18:3(9Z,12Z,15Z)); TG(18:1(9Z)/15:0/18:4(6Z,9Z,12Z,15Z)); TG(18:1(9Z)/15:0/20:4(8Z,11Z,14Z,17Z)); TG(18:1(9Z)/15:0/20:5(5Z,8Z,11Z,14Z,17Z)); TG(18:1(9Z)/15:0/22:5(7Z,10Z,13Z,16Z,19Z)); TG(18:1(9Z)/15:0/22:6(4Z,7Z,10Z,13Z,16Z,19Z)); TG(18:1(9Z)/15:0/O-18:0); TG(18:1(9Z)/16:0/18:1(9Z)); TG(18:1(9Z)/16:0/20:1(11Z)); TG(18:1(9Z)/16:0/20:3(5Z,8Z,11Z)); TG(18:1(9Z)/16:0/22:1(13Z)); TG(18:1(9Z)/16:0/24:1(15Z)); TG(18:1(9Z)/16:0/18:2(9Z,12Z)); TG(18:1(9Z)/16:0/18:3(6Z,9Z,12Z)); TG(18:1(9Z)/16:0/20:3n6); TG(18:1(9Z)/16:0/20:4(5Z,8Z,11Z,14Z)); TG(18:1(9Z)/16:0/22:2(13Z,16Z)); TG(18:1(9Z)/16:0/22:4(7Z,10Z,13Z,16Z)); TG(18:1(9Z)/16:0/22:5(4Z,7Z,10Z,13Z,16Z)); TG(18:1(9Z)/16:0/18:4(6Z,9Z,12Z,15Z)); TG(18:1(9Z)/16:0/20:4(8Z,11Z,14Z,17Z)); TG(18:1(9Z)/16:0/O-18:0); TG(18:1(9Z)/18:0/18:1(9Z)); TG(18:1(9Z)/18:0/20:1(11Z)); TG(18:1(9Z)/18:0/20:3(5Z,8Z,11Z)); TG(18:1(9Z)/18:0/22:1(13Z)); TG(18:1(9Z)/18:0/24:1(15Z)); TG(18:1(9Z)/18:0/18:2(9Z,12Z)); TG(18:1(9Z)/18:0/18:3(6Z,9Z,12Z)); TG(18:1(9Z)/18:0/20:2n6); TG(18:1(9Z)/18:0/20:3n6); TG(18:1(9Z)/18:0/20:4(5Z,8Z,11Z,14Z)); TG(18:1(9Z)/18:0/22:2(13Z,16Z)); TG(18:1(9Z)/18:0/22:4(7Z,10Z,13Z,16Z)); TG(18:1(9Z)/18:0/22:5(4Z,7Z,10Z,13Z,16Z)); TG(18:1(9Z)/18:0/18:4(6Z,9Z,12Z,15Z)); TG(18:1(9Z)/18:0/20:4(8Z,11Z,14Z,17Z)); TG(18:1(9Z)/18:0/20:5(5Z,8Z,11Z,14Z,17Z)); TG(18:1(9Z)/18:0/22:5(7Z,10Z,13Z,16Z,19Z)); TG(18:1(9Z)/18:0/22:6(4Z,7Z,10Z,13Z,16Z,19Z)); TG(18:1(9Z)/18:0/O-18:0); TG(18:1(9Z)/20:0/18:1(9Z)); TG(18:1(9Z)/20:0/20:3(5Z,8Z,11Z)); TG(18:1(9Z)/20:0/22:1(13Z)); TG(18:1(9Z)/20:0/24:1(15Z)); TG(18:1(9Z)/20:0/18:2(9Z,12Z)); TG(18:1(9Z)/20:0/18:3(6Z,9Z,12Z)); TG(18:1(9Z)/20:0/20:2n6); TG(18:1(9Z)/20:0/20:3n6); TG(18:1(9Z)/20:0/22:2(13Z,16Z)); TG(18:1(9Z)/20:0/22:4(7Z,10Z,13Z,16Z)); TG(18:1(9Z)/20:0/22:5(4Z,7Z,10Z,13Z,16Z)); TG(18:1(9Z)/20:0/18:3(9Z,12Z,15Z)); TG(18:1(9Z)/20:0/18:4(6Z,9Z,12Z,15Z)); TG(18:1(9Z)/20:0/20:4(8Z,11Z,14Z,17Z)); TG(18:1(9Z)/20:0/20:5(5Z,8Z,11Z,14Z,17Z)); TG(18:1(9Z)/20:0/22:5(7Z,10Z,13Z,16Z,19Z)); TG(18:1(9Z)/20:0/22:6(4Z,7Z,10Z,13Z,16Z,19Z)); TG(18:1(9Z)/20:0/O-18:0); TG(18:1(9Z)/22:0/18:1(9Z)); TG(18:1(9Z)/22:0/20:1(11Z)); TG(18:1(9Z)/22:0/20:3(5Z,8Z,11Z)); TG(18:1(9Z)/22:0/22:1(13Z)); TG(18:1(9Z)/22:0/24:1(15Z)); TG(18:1(9Z)/22:0/18:2(9Z,12Z)); TG(18:1(9Z)/22:0/18:3(6Z,9Z,12Z)); TG(18:1(9Z)/22:0/20:2n6); TG(18:1(9Z)/22:0/20:3n6); TG(18:1(9Z)/22:0/20:4(5Z,8Z,11Z,14Z)); TG(18:1(9Z)/22:0/22:2(13Z,16Z)); TG(18:1(9Z)/22:0/22:4(7Z,10Z,13Z,16Z)); TG(18:1(9Z)/22:0/22:5(4Z,7Z,10Z,13Z,16Z)); TG(18:1(9Z)/22:0/18:3(9Z,12Z,15Z)); TG(18:1(9Z)/22:0/18:4(6Z,9Z,12Z,15Z)); TG(18:1(9Z)/22:0/20:4(8Z,11Z,14Z,17Z)); TG(18:1(9Z)/22:0/20:5(5Z,8Z,11Z,14Z,17Z)); TG(18:1(9Z)/22:0/22:5(7Z,10Z,13Z,16Z,19Z)); TG(18:1(9Z)/22:0/22:6(4Z,7Z,10Z,13Z,16Z,19Z)); TG(18:1(9Z)/22:0/O-18:0); TG(18:1(9Z)/24:0/18:1(9Z)); TG(18:1(9Z)/24:0/20:1(11Z)); TG(18:1(9Z)/24:0/20:3(5Z,8Z,11Z)); TG(18:1(9Z)/24:0/22:1(13Z)); TG(18:1(9Z)/24:0/24:1(15Z)); TG(18:1(9Z)/24:0/18:2(9Z,12Z)); TG(18:1(9Z)/24:0/18:3(6Z,9Z,12Z)); TG(18:1(9Z)/24:0/20:2n6); TG(18:1(9Z)/24:0/20:3n6); TG(18:1(9Z)/24:0/20:4(5Z,8Z,11Z,14Z)); TG(18:1(9Z)/24:0/22:2(13Z,16Z)); TG(18:1(9Z)/24:0/22:4(7Z,10Z,13Z,16Z)); TG(18:1(9Z)/24:0/22:5(4Z,7Z,10Z,13Z,16Z)); TG(18:1(9Z)/24:0/18:3(9Z,12Z,15Z)); TG(18:1(9Z)/24:0/18:4(6Z,9Z,12Z,15Z)); TG(18:1(9Z)/24:0/20:4(8Z,11Z,14Z,17Z)); TG(18:1(9Z)/24:0/20:5(5Z,8Z,11Z,14Z,17Z)); TG(18:1(9Z)/24:0/22:5(7Z,10Z,13Z,16Z,19Z)); TG(18:1(9Z)/24:0/22:6(4Z,7Z,10Z,13Z,16Z,19Z)); TG(18:1(9Z)/24:0/O-18:0); TG(18:1(9Z)/14:1(9Z)/18:1(9Z)); TG(18:1(9Z)/14:1(9Z)/20:1(11Z)); TG(18:1(9Z)/14:1(9Z)/20:3(5Z,8Z,11Z)); TG(18:1(9Z)/14:1(9Z)/22:1(13Z)); TG(18:1(9Z)/14:1(9Z)/24:1(15Z)); TG(18:1(9Z)/14:1(9Z)/18:2(9Z,12Z)); TG(18:1(9Z)/14:1(9Z)/18:3(6Z,9Z,12Z)); TG(18:1(9Z)/14:1(9Z)/20:2n6); TG(18:1(9Z)/14:1(9Z)/20:3n6); TG(18:1(9Z)/14:1(9Z)/20:4(5Z,8Z,11Z,14Z)); TG(18:1(9Z)/14:1(9Z)/22:2(13Z,16Z)); TG(18:1(9Z)/14:1(9Z)/22:4(7Z,10Z,13Z,16Z)); TG(18:1(9Z)/14:1(9Z)/22:5(4Z,7Z,10Z,13Z,16Z)); TG(18:1(9Z)/14:1(9Z)/18:3(9Z,12Z,15Z)); TG(18:1(9Z)/14:1(9Z)/18:4(6Z,9Z,12Z,15Z)); TG(18:1(9Z)/14:1(9Z)/20:4(8Z,11Z,14Z,17Z)); TG(18:1(9Z)/14:1(9Z)/20:5(5Z,8Z,11Z,14Z,17Z)); TG(18:1(9Z)/14:1(9Z)/22:5(7Z,10Z,13Z,16Z,19Z)); TG(18:1(9Z)/14:1(9Z)/22:6(4Z,7Z,10Z,13Z,16Z,19Z)); TG(18:1(9Z)/14:1(9Z)/O-18:0); TG(18:1(9Z)/16:1(9Z)/18:1(9Z)); TG(18:1(9Z)/16:1(9Z)/20:1(11Z)); TG(18:1(9Z)/16:1(9Z)/20:3(5Z,8Z,11Z)); TG(18:1(9Z)/16:1(9Z)/22:1(13Z)); TG(18:1(9Z)/16:1(9Z)/24:1(15Z)); TG(18:1(9Z)/16:1(9Z)/18:2(9Z,12Z)); TG(18:1(9Z)/16:1(9Z)/18:3(6Z,9Z,12Z)); TG(18:1(9Z)/16:1(9Z)/20:2n6); TG(18:1(9Z)/16:1(9Z)/20:3n6); TG(18:1(9Z)/16:1(9Z)/20:4(5Z,8Z,11Z,14Z)); TG(18:1(9Z)/16:1(9Z)/22:2(13Z,16Z)); TG(18:1(9Z)/16:1(9Z)/22:4(7Z,10Z,13Z,16Z)); TG(18:1(9Z)/16:1(9Z)/22:5(4Z,7Z,10Z,13Z,16Z)); TG(18:1(9Z)/16:1(9Z)/18:3(9Z,12Z,15Z)); TG(18:1(9Z)/16:1(9Z)/18:4(6Z,9Z,12Z,15Z)); TG(18:1(9Z)/16:1(9Z)/20:4(8Z,11Z,14Z,17Z)); TG(18:1(9Z)/16:1(9Z)/20:5(5Z,8Z,11Z,14Z,17Z)); TG(18:1(9Z)/16:1(9Z)/22:5(7Z,10Z,13Z,16Z,19Z)); TG(18:1(9Z)/16:1(9Z)/22:6(4Z,7Z,10Z,13Z,16Z,19Z)); TG(18:1(9Z)/16:1(9Z)/O-18:0); TG(18:1(9Z)/18:1(11Z)/20:1(11Z)); TG(18:1(9Z)/18:1(11Z)/20:3(5Z,8Z,11Z)); TG(18:1(9Z)/18:1(11Z)/22:1(13Z)); TG(18:1(9Z)/18:1(11Z)/24:1(15Z)); TG(18:1(9Z)/18:1(11Z)/18:3(6Z,9Z,12Z)); TG(18:1(9Z)/18:1(11Z)/20:2n6); TG(18:1(9Z)/18:1(11Z)/20:3n6); TG(18:1(9Z)/18:1(11Z)/20:4(5Z,8Z,11Z,14Z)); TG(18:1(9Z)/18:1(11Z)/22:2(13Z,16Z)); TG(18:1(9Z)/18:1(11Z)/22:4(7Z,10Z,13Z,16Z)); TG(18:1(9Z)/18:1(11Z)/22:5(4Z,7Z,10Z,13Z,16Z)); TG(18:1(9Z)/18:1(11Z)/18:3(9Z,12Z,15Z)); TG(18:1(9Z)/18:1(11Z)/18:4(6Z,9Z,12Z,15Z)); TG(18:1(9Z)/18:1(11Z)/20:4(8Z,11Z,14Z,17Z)); TG(18:1(9Z)/18:1(11Z)/20:5(5Z,8Z,11Z,14Z,17Z)); TG(18:1(9Z)/18:1(11Z)/22:5(7Z,10Z,13Z,16Z,19Z)); TG(18:1(9Z)/18:1(11Z)/22:6(4Z,7Z,10Z,13Z,16Z,19Z)); TG(18:1(9Z)/18:1(11Z)/O-18:0); TG(18:1(9Z)/18:1(9Z)/24:1(15Z)); TG(18:1(9Z)/18:1(9Z)/22:2(13Z,16Z)); TG(18:1(9Z)/18:1(9Z)/22:5(4Z,7Z,10Z,13Z,16Z)); TG(18:1(9Z)/18:1(9Z)/18:4(6Z,9Z,12Z,15Z)); TG(18:1(9Z)/18:1(9Z)/20:4(8Z,11Z,14Z,17Z)); TG(18:1(9Z)/18:1(9Z)/O-18:0); TG(18:1(9Z)/20:1(11Z)/18:1(9Z)); TG(18:1(9Z)/20:1(11Z)/20:3(5Z,8Z,11Z)); TG(18:1(9Z)/20:1(11Z)/22:1(13Z)); TG(18:1(9Z)/20:1(11Z)/24:1(15Z)); TG(18:1(9Z)/20:1(11Z)/18:2(9Z,12Z)); TG(18:1(9Z)/20:1(11Z)/18:3(6Z,9Z,12Z)); TG(18:1(9Z)/20:1(11Z)/20:2n6); TG(18:1(9Z)/20:1(11Z)/20:3n6); TG(18:1(9Z)/20:1(11Z)/22:2(13Z,16Z)); TG(18:1(9Z)/20:1(11Z)/22:4(7Z,10Z,13Z,16Z)); TG(18:1(9Z)/20:1(11Z)/22:5(4Z,7Z,10Z,13Z,16Z)); TG(18:1(9Z)/20:1(11Z)/18:3(9Z,12Z,15Z)); TG(18:1(9Z)/20:1(11Z)/18:4(6Z,9Z,12Z,15Z)); TG(18:1(9Z)/20:1(11Z)/20:4(8Z,11Z,14Z,17Z)); TG(18:1(9Z)/20:1(11Z)/20:5(5Z,8Z,11Z,14Z,17Z)); TG(18:1(9Z)/20:1(11Z)/22:5(7Z,10Z,13Z,16Z,19Z))